Metabolite Repair in an organism or community that the file does not name
Subsystem of SRR9275402.asm1 (Gibbons-Lab/2021_microbiome_course_data), a genome-scale metabolic model of an organism or community that the file does not name. It holds 8 reactions and 2 genes.
The model file names no subsystems; reactions are grouped by the subsystem or pathway that their identifiers have in BiGG, VMH, KEGG or MetaCyc, so a group may be only a fragment of its pathway.

1. NADH hydratase
   H2O + NADH → (R)-NADHX  (cytosol)
   Genes: k141_457_50 (can also be spontaneous)

2. NADHX epimerase
   Adenosine 5'-(3-{5-[(2S)-5-carbamoyl-2-hydroxy-3,4-dihydropyridin-1-yl]-5-deoxy-?-D-ribofuranosyl} dihydrogen diphosphate) ⇌ (R)-NADHX  (cytosol)
   Genes: k141_214_64

3. NADH hydratase
   H2O + NADH → Adenosine 5'-(3-{5-[(2S)-5-carbamoyl-2-hydroxy-3,4-dihydropyridin-1-yl]-5-deoxy-?-D-ribofuranosyl} dihydrogen diphosphate)  (cytosol)
   Genes: k141_457_50 (can also be spontaneous)

4. NADHX dehydratase
   ADP + Adenosine 5'-(3-{5-[(2S)-5-carbamoyl-2-hydroxy-3,4-dihydropyridin-1-yl]-5-deoxy-?-D-ribofuranosyl} dihydrogen diphosphate) → AMP + H+ + NADH + Phosphate  (cytosol)
   Genes: k141_214_64

5. NADPH hydratase
   H2O + NADPH → (R)-NADPHX  (cytosol)
   Genes: k141_457_50 (can also be spontaneous)

6. NADPHX epimerase
   (R)-NADPHX ⇌ (S)-NADPHX  (cytosol)
   Genes: k141_214_64

7. NADPHX dehydratase
   ADP + (S)-NADPHX → AMP + H+ + NADPH + Phosphate  (cytosol)
   Genes: k141_214_64

8. NADPH hydratase
   H2O + NADPH → (S)-NADPHX  (cytosol)
   Genes: k141_457_50 (can also be spontaneous)